A KEGG organism pathway
Organism: Phycicoccus endophyticus (Prokaryotes > Bacteria > Actinomycetota > Phycicoccus)
Projected from a reference pathway through KEGG orthologs, so not all of it need apply to this organism.

[Reaction sequence 1]
1) Pyruvate => (S)-2-Acetolactate. (S)-2-Acetolactate + CO2 <=> 2 Pyruvate (R00226, EC 2.2.1.6). Catalysed by acetolactate synthase I/II/III large subunit: H9L10_08405; acetolactate synthase I/III small subunit: ilvN (H9L10_08400).
2) (S)-2-Acetolactate <=> 3-Hydroxy-3-methyl-2-oxobutanoic acid (R05071, EC 1.1.1.86). Catalysed by ketol-acid reductoisomerase: ilvC (H9L10_08395).
3) 3-Hydroxy-3-methyl-2-oxobutanoic acid => (R)-2,3-Dihydroxy-3-methylbutanoate. (R)-2,3-Dihydroxy-3-methylbutanoate + NADP+ <=> 3-Hydroxy-3-methyl-2-oxobutanoic acid + NADPH + H+ (R04440, EC 1.1.1.86). Catalysed by ketol-acid reductoisomerase: ilvC.
* Alternative to steps 2-3: (S)-2-Acetolactate => (R)-2,3-Dihydroxy-3-methylbutanoate. (R)-2,3-Dihydroxy-3-methylbutanoate + NADP+ <=> (S)-2-Acetolactate + NADPH + H+ (R04439, EC 1.1.1.86). Catalysed by ketol-acid reductoisomerase: ilvC.
4) (R)-2,3-Dihydroxy-3-methylbutanoate => 3-Methyl-2-oxobutanoic acid. (R)-2,3-Dihydroxy-3-methylbutanoate <=> 3-Methyl-2-oxobutanoic acid + H2O (R04441, EC 4.2.1.9). Catalysed by dihydroxy-acid dehydratase: ilvD (H9L10_08410).
5) 3-Methyl-2-oxobutanoic acid <=> L-Valine. L-Valine + 2-Oxoglutarate <=> 3-Methyl-2-oxobutanoic acid + L-Glutamate (R01214, EC 2.6.1.42). Catalysed by branched-chain amino acid aminotransferase: H9L10_06410, H9L10_08370.
6) New starting compound: 2-Oxobutanoate => (S)-2-Aceto-2-hydroxybutanoate. Pyruvate + 2-Oxobutanoate <=> (S)-2-Aceto-2-hydroxybutanoate + CO2 (R08648, EC 2.2.1.6). Catalysed by acetolactate synthase I/II/III large subunit: H9L10_08405; acetolactate synthase I/III small subunit: ilvN.
7) (S)-2-Aceto-2-hydroxybutanoate <=> (R)-3-Hydroxy-3-methyl-2-oxopentanoate (R05069, EC 1.1.1.86). Catalysed by ketol-acid reductoisomerase: ilvC.
8) (R)-3-Hydroxy-3-methyl-2-oxopentanoate => (R)-2,3-Dihydroxy-3-methylpentanoate. (R)-2,3-Dihydroxy-3-methylpentanoate + NADP+ <=> (R)-3-Hydroxy-3-methyl-2-oxopentanoate + NADPH + H+ (R05068, EC 1.1.1.86). Catalysed by ketol-acid reductoisomerase: ilvC.
9) (R)-2,3-Dihydroxy-3-methylpentanoate => (S)-3-Methyl-2-oxopentanoic acid. (R)-2,3-Dihydroxy-3-methylpentanoate <=> (S)-3-Methyl-2-oxopentanoic acid + H2O (R05070, EC 4.2.1.9). Catalysed by dihydroxy-acid dehydratase: ilvD.
10) (S)-3-Methyl-2-oxopentanoic acid <=> L-Isoleucine. L-Isoleucine + 2-Oxoglutarate <=> (S)-3-Methyl-2-oxopentanoic acid + L-Glutamate (R02199, EC 2.6.1.42). Catalysed by branched-chain amino acid aminotransferase: H9L10_06410, H9L10_08370.

[Reaction sequence 2]
1) Oxaloacetate + Acetyl-CoA => Citrate. Citrate + CoA <=> Acetyl-CoA + H2O + Oxaloacetate (R00351, EC 2.3.3.1). Catalysed by citrate synthase: H9L10_00840, H9L10_09625, H9L10_14015.
2) Citrate => Isocitrate. Citrate <=> cis-Aconitate + H2O (R01325, EC 4.2.1.3). Catalysed by aconitate hydratase: acnA (H9L10_06630). Then: Isocitrate <=> cis-Aconitate + H2O (R01900, EC 4.2.1.3). Catalysed by aconitate hydratase: acnA. Alternatively: Citrate <=> Isocitrate (R01324, EC 4.2.1.3). Catalysed by aconitate hydratase: acnA.
3) Isocitrate => 2-Oxoglutarate. Isocitrate + NADP+ <=> Oxalosuccinate + NADPH + H+ (R01899, EC 1.1.1.42). Catalysed by isocitrate dehydrogenase: H9L10_02120. Then: Oxalosuccinate <=> 2-Oxoglutarate + CO2 (R00268, EC 1.1.1.42). Catalysed by isocitrate dehydrogenase: H9L10_02120. Alternatively: Isocitrate + NADP+ <=> 2-Oxoglutarate + CO2 + NADPH + H+ (R00267, EC 1.1.1.42). Catalysed by isocitrate dehydrogenase: H9L10_02120.

[Reaction sequence 3]
1) L-Glutamate => N-Acetyl-L-glutamate. Acetyl-CoA + L-Glutamate <=> CoA + N-Acetyl-L-glutamate (R00259, EC 2.3.1.1). Catalysed by amino-acid N-acetyltransferase: H9L10_13330; glutamate N-acetyltransferase / amino-acid N-acetyltransferase: argJ (H9L10_04910); N-acetylglutamate synthase: H9L10_09640.
2) N-Acetyl-L-glutamate => N-Acetyl-L-glutamate 5-phosphate. ATP + N-Acetyl-L-glutamate <=> ADP + N-Acetyl-L-glutamate 5-phosphate (R02649, EC 2.7.2.8). Catalysed by acetylglutamate kinase: argB (H9L10_04915).
3) N-Acetyl-L-glutamate 5-phosphate => N-Acetyl-L-glutamate 5-semialdehyde. N-Acetyl-L-glutamate 5-semialdehyde + Orthophosphate + NADP+ <=> N-Acetyl-L-glutamate 5-phosphate + NADPH + H+ (R03443, EC 1.2.1.38). Catalysed by N-acetyl-gamma-glutamyl-phosphate reductase: H9L10_04900.
4) N-Acetyl-L-glutamate 5-semialdehyde => N-Acetylornithine. N-Acetylornithine + 2-Oxoglutarate <=> N-Acetyl-L-glutamate 5-semialdehyde + L-Glutamate (R02283, EC 2.6.1.11). Catalysed by acetylornithine/N-succinyldiaminopimelate aminotransferase: H9L10_04920.
5) N-Acetylornithine => L-Ornithine. N-Acetylornithine + H2O <=> Acetate + L-Ornithine (R00669, EC 3.5.1.16). Catalysed by acetylornithine deacetylase: H9L10_12355. Alternatively: N-Acetylornithine + L-Glutamate <=> L-Ornithine + N-Acetyl-L-glutamate (R02282, EC 2.3.1.35). Catalysed by glutamate N-acetyltransferase / amino-acid N-acetyltransferase: argJ.

[Reaction sequence 4]
1) Pyruvate + Thiamin diphosphate => 2-(alpha-Hydroxyethyl)thiamine diphosphate. Pyruvate + Thiamin diphosphate <=> 2-(alpha-Hydroxyethyl)thiamine diphosphate + CO2 (R00014, EC 1.2.4.1, 2.2.1.6). Catalysed by pyruvate dehydrogenase E1 component: aceE (H9L10_04640); acetolactate synthase I/II/III large subunit: H9L10_08405; acetolactate synthase I/III small subunit: ilvN.
2) 2-(alpha-Hydroxyethyl)thiamine diphosphate + Enzyme N6-(lipoyl)lysine <=> [Dihydrolipoyllysine-residue acetyltransferase] S-acetyldihydrolipoyllysine + Thiamin diphosphate (R03270, EC 1.2.4.1). Catalysed by pyruvate dehydrogenase E1 component: aceE.
3) [Dihydrolipoyllysine-residue acetyltransferase] S-acetyldihydrolipoyllysine => Acetyl-CoA + Enzyme N6-(dihydrolipoyl)lysine. Acetyl-CoA + Enzyme N6-(dihydrolipoyl)lysine <=> CoA + [Dihydrolipoyllysine-residue acetyltransferase] S-acetyldihydrolipoyllysine (R02569, EC 2.3.1.12). Catalysed by pyruvate dehydrogenase E2 component (dihydrolipoyllysine-residue acetyltransferase): sucB (H9L10_07060).
* Alternative to steps 1-3: Pyruvate => Acetyl-CoA. Pyruvate + CoA + NAD+ <=> Acetyl-CoA + CO2 + NADH + H+ (R00209, EC 1.2.1.104). Catalysed by pyruvate dehydrogenase E1 component: aceE; dihydrolipoyl dehydrogenase: lpdA (H9L10_07055); pyruvate dehydrogenase E2 component (dihydrolipoyllysine-residue acetyltransferase): sucB. Alternatively: 2 Reduced ferredoxin + Acetyl-CoA + CO2 + 2 H+ <=> 2 Oxidized ferredoxin + Pyruvate + CoA (R01196, EC 1.2.7.1, 1.2.7.11). Catalysed by 2-oxoglutarate/2-oxoacid ferredoxin oxidoreductase subunit alpha: H9L10_10560; 2-oxoglutarate/2-oxoacid ferredoxin oxidoreductase subunit beta: H9L10_10565; pyruvate-ferredoxin/flavodoxin oxidoreductase: nifJ (H9L10_02515). Alternatively: Pyruvate + CoA + Oxidized flavodoxin <=> Acetyl-CoA + CO2 + Reduced flavodoxin (R10866, EC 1.2.8.1). Catalysed by pyruvate-ferredoxin/flavodoxin oxidoreductase: nifJ.
4) Enzyme N6-(dihydrolipoyl)lysine => Enzyme N6-(lipoyl)lysine. Enzyme N6-(dihydrolipoyl)lysine + NAD+ <=> Enzyme N6-(lipoyl)lysine + NADH + H+ (R07618, EC 1.8.1.4). Catalysed by dihydrolipoyl dehydrogenase: lpdA.

[Reaction sequence 5 (genes listed for only part of it)]
1) 3-Methyl-2-oxobutanoic acid + Acetyl-CoA => alpha-Isopropylmalate. alpha-Isopropylmalate + CoA <=> Acetyl-CoA + 3-Methyl-2-oxobutanoic acid + H2O (R01213, EC 2.3.3.13). Catalysed by 2-isopropylmalate synthase: leuA (H9L10_04420), H9L10_08330.
2) alpha-Isopropylmalate => (2R,3S)-3-Isopropylmalate. alpha-Isopropylmalate <=> 2-Isopropylmaleate + H2O (R03968, EC 4.2.1.33). Catalysed by 3-isopropylmalate/(R)-2-methylmalate dehydratase large subunit: leuC (H9L10_08250); 3-isopropylmalate/(R)-2-methylmalate dehydratase small subunit: leuD (H9L10_08245). Then: (2R,3S)-3-Isopropylmalate <=> 2-Isopropylmaleate + H2O (R04001, EC 4.2.1.33). Catalysed by 3-isopropylmalate/(R)-2-methylmalate dehydratase large subunit: leuC; 3-isopropylmalate/(R)-2-methylmalate dehydratase small subunit: leuD.
3) (2R,3S)-3-Isopropylmalate => 4-Methyl-2-oxopentanoate. Reaction R04426 then R01652. No gene is listed for this step.

[Further reactions]
* (R)-2-Methylmalate => 2-Methylmaleate. (R)-2-Methylmalate <=> 2-Methylmaleate + H2O (R03896, EC 4.2.1.35). Catalysed by 3-isopropylmalate/(R)-2-methylmalate dehydratase large subunit: leuC; 3-isopropylmalate/(R)-2-methylmalate dehydratase small subunit: leuD.
* 2-Methylmaleate => D-erythro-3-Methylmalate. 2-Methylmaleate + H2O <=> D-erythro-3-Methylmalate (R03898, EC 4.2.1.35). Catalysed by 3-isopropylmalate/(R)-2-methylmalate dehydratase large subunit: leuC; 3-isopropylmalate/(R)-2-methylmalate dehydratase small subunit: leuD.
* L-Aspartate => 4-Phospho-L-aspartate. ATP + L-Aspartate <=> ADP + 4-Phospho-L-aspartate (R00480, EC 2.7.2.4). Catalysed by aspartate kinase: H9L10_11840.
* 4-Phospho-L-aspartate => L-Aspartate 4-semialdehyde. L-Aspartate 4-semialdehyde + Orthophosphate + NADP+ <=> 4-Phospho-L-aspartate + NADPH + H+ (R02291, EC 1.2.1.11). Catalysed by aspartate-semialdehyde dehydrogenase: H9L10_04410, H9L10_11835.
* 2-Oxoglutarate <=> L-Glutamate. L-Alanine + 2-Oxoglutarate <=> Pyruvate + L-Glutamate (R00258, EC 2.6.1.2). Catalysed by alanine-synthesizing transaminase: H9L10_15250.
* Links 2-Oxoglutarate + L-Phenylalanine and L-Glutamate + Phenylpyruvate. L-Phenylalanine + 2-Oxoglutarate <=> Phenylpyruvate + L-Glutamate (R00694, EC 2.6.1.1). Catalysed by aspartate aminotransferase: H9L10_00455.
* Links 2-Oxoglutarate + L-Tyrosine and L-Glutamate + 3-(4-Hydroxyphenyl)pyruvate. L-Tyrosine + 2-Oxoglutarate <=> 3-(4-Hydroxyphenyl)pyruvate + L-Glutamate (R00734, EC 2.6.1.1). Catalysed by aspartate aminotransferase: H9L10_00455.
* 2-Oxoglutarate => Succinyl-CoA. 2 Reduced ferredoxin + Succinyl-CoA + CO2 + 2 H+ <=> 2 Oxidized ferredoxin + 2-Oxoglutarate + CoA (R01197, EC 1.2.7.11, 1.2.7.3). Catalysed by 2-oxoglutarate/2-oxoacid ferredoxin oxidoreductase subunit alpha: H9L10_10560; 2-oxoglutarate/2-oxoacid ferredoxin oxidoreductase subunit beta: H9L10_10565.
* 2-Oxoglutarate => Succinyl-CoA. 2-Oxoglutarate + CoA + NAD+ <=> Succinyl-CoA + CO2 + NADH + H+ (R08549, EC 1.2.1.105). Catalysed by dihydrolipoyl dehydrogenase: lpdA; multifunctional 2-oxoglutarate metabolism enzyme: H9L10_08985.
* 2-Oxoadipate => Glutaryl-CoA. 2-Oxoadipate + CoA + NAD+ <=> Glutaryl-CoA + CO2 + NADH + H+ (R01933, EC 1.2.1.-). Catalysed by dihydrolipoyl dehydrogenase: lpdA.
* 3-Methyl-2-oxobutanoic acid => 2-Methylpropanoyl-CoA. 3-Methyl-2-oxobutanoic acid + CoA + NAD+ <=> 2-Methylpropanoyl-CoA + CO2 + NADH + H+ (R01210, EC 1.2.1.25). Catalysed by 2-oxoisovalerate dehydrogenase E1 component subunit alpha: pdhA (H9L10_14720); 2-oxoisovalerate dehydrogenase E1 component subunit beta: H9L10_14725; dihydrolipoyl dehydrogenase: lpdA; 2-oxoisovalerate dehydrogenase E2 component (dihydrolipoyl transacylase): H9L10_14730.
* 2-Oxobutanoate <=> (S)-2-Aminobutanoate. (S)-2-Aminobutanoate + 2-Oxoglutarate <=> 2-Oxobutanoate + L-Glutamate (R10991, EC 2.6.1.42). Catalysed by branched-chain amino acid aminotransferase: H9L10_06410, H9L10_08370.
* (S)-3-Methyl-2-oxopentanoic acid => (S)-2-Methylbutanoyl-CoA. (S)-3-Methyl-2-oxopentanoic acid + CoA + NAD+ <=> (S)-2-Methylbutanoyl-CoA + CO2 + NADH + H+ (R03171, EC 1.2.1.25). Catalysed by 2-oxoisovalerate dehydrogenase E1 component subunit alpha: pdhA; 2-oxoisovalerate dehydrogenase E1 component subunit beta: H9L10_14725; dihydrolipoyl dehydrogenase: lpdA; 2-oxoisovalerate dehydrogenase E2 component (dihydrolipoyl transacylase): H9L10_14730.
* Oxaloacetate <=> L-Aspartate. L-Aspartate + 2-Oxoglutarate <=> Oxaloacetate + L-Glutamate (R00355, EC 2.6.1.1). Catalysed by aspartate aminotransferase: H9L10_00455.
* alpha-Isopropylmalate => (2R,3S)-3-Isopropylmalate. (2R,3S)-3-Isopropylmalate <=> alpha-Isopropylmalate (R10170, EC 4.2.1.33). Catalysed by 3-isopropylmalate/(R)-2-methylmalate dehydratase large subunit: leuC; 3-isopropylmalate/(R)-2-methylmalate dehydratase small subunit: leuD.
* 4-Methyl-2-oxopentanoate <=> L-Leucine. L-Leucine + 2-Oxoglutarate <=> 4-Methyl-2-oxopentanoate + L-Glutamate (R01090, EC 2.6.1.42). Catalysed by branched-chain amino acid aminotransferase: H9L10_06410, H9L10_08370.
* 4-Methyl-2-oxopentanoate => 3-Methylbutanoyl-CoA. 4-Methyl-2-oxopentanoate + CoA + NAD+ <=> 3-Methylbutanoyl-CoA + CO2 + NADH + H+ (R01651, EC 1.2.1.25). Catalysed by 2-oxoisovalerate dehydrogenase E1 component subunit alpha: pdhA; 2-oxoisovalerate dehydrogenase E1 component subunit beta: H9L10_14725; dihydrolipoyl dehydrogenase: lpdA; 2-oxoisovalerate dehydrogenase E2 component (dihydrolipoyl transacylase): H9L10_14730.
* 2-(2'-Methylthio)ethylmalic acid <=> 3-(2'-Methylthio)ethylmalic acid (R08620, EC 4.2.1.170). Catalysed by 3-isopropylmalate/(R)-2-methylmalate dehydratase large subunit: leuC.
* Links 2-Oxo-5-methylthiopentanoic acid and Homomethionine. 2-Oxo-5-methylthiopentanoic acid + L-Amino acid <=> Homomethionine + 2-Oxo acid (R08622, EC 2.6.1.-). Catalysed by branched-chain amino acid aminotransferase: H9L10_06410, H9L10_08370.
* 2-(3'-Methylthio)propylmalic acid <=> 3-(3'-Methylthio)propylmalic acid (R08624, EC 4.2.1.170). Catalysed by 3-isopropylmalate/(R)-2-methylmalate dehydratase large subunit: leuC.
* Links 2-Oxo-6-methylthiohexanoic acid and Dihomomethionine. 2-Oxo-6-methylthiohexanoic acid + L-Amino acid <=> Dihomomethionine + 2-Oxo acid (R08626, EC 2.6.1.-). Catalysed by branched-chain amino acid aminotransferase: H9L10_06410, H9L10_08370.
* 2-(4'-Methylthio)butylmalic acid <=> 3-(4'-Methylthio)butylmalic acid (R08628, EC 4.2.1.170). Catalysed by 3-isopropylmalate/(R)-2-methylmalate dehydratase large subunit: leuC.
* 2-(5'-Methylthio)pentylmalic acid <=> 3-(5'-Methylthio)pentylmalic acid (R08634, EC 4.2.1.170). Catalysed by 3-isopropylmalate/(R)-2-methylmalate dehydratase large subunit: leuC.
* 2-(6'-Methylthio)hexylmalic acid <=> 3-(6'-Methylthio)hexylmalic acid (R08641, EC 4.2.1.170). Catalysed by 3-isopropylmalate/(R)-2-methylmalate dehydratase large subunit: leuC.
* 2-(7'-Methylthio)heptylmalic acid <=> 3-(7'-Methylthio)heptylmalic acid (R08645, EC 4.2.1.170). Catalysed by 3-isopropylmalate/(R)-2-methylmalate dehydratase large subunit: leuC.

Name of this pathway: 2-Oxocarboxylic acid metabolism - Phycicoccus endophyticus
KEGG pathway pei01210
Class: Pathway map

[Modules complete in this genome]
* Valine/isoleucine biosynthesis, pyruvate => valine / 2-oxobutanoate => isoleucine (M00019)
* Ornithine biosynthesis, glutamate => ornithine (M00028)
* Citrate cycle, first carbon oxidation, oxaloacetate => 2-oxoglutarate (M00010)
* Citrate cycle, second carbon oxidation, 2-oxoglutarate => oxaloacetate (M00011)
* Pyruvate oxidation, pyruvate => acetyl-CoA (M00307)
